filtered-Reactions.tbl (DriesClose/Validation-PaRMMoSaHN): sedoheptulose bisphosphate bypass
Organism: an organism or community that the file does not name
4 reactions and 1 gene.

reaction | equation | compartment | EC | gene rule | PMID
rxn00786_c0: D-fructose-1,6-bisphosphate D-glyceraldehyde-3-phosphate-lyase (glycerone-phosphate-forming) | D-fructose-1,6-bisphosphate ⇌ Glycerone-phosphate + Glyceraldehyde3-phosphate | cytosol | 4.1.2.13, 4.1.2.7 | KDHFCO_11230 | -
rxn01334_c0: Sedoheptulose 1,7-bisphosphate D-glyceraldehyde-3-phosphate-lyase | Sedoheptulose 1,7-bisphosphate ⇌ Glycerone-phosphate + D-Erythrose4-phosphate | cytosol | 4.1.2.13, 4.1.2.7 | KDHFCO_11230 | -
rxn01870_c0: D-Fructose 1-phosphate D-glyceraldehyde-3-phosphate-lyase | D-fructose-1-phosphate ⇌ Glycerone-phosphate + D-Glyceraldehyde | cytosol | 4.1.2.13, 4.1.2.7 | KDHFCO_11230 | -
rxn15116_c0: beta-D-fructose-1,6-bisphosphate D-glyceraldehyde-3-phosphate-lyase (glycerone-phosphate-forming) | 1,6-di-O-phosphonato-beta-D-fructofuranose ⇌ Glycerone-phosphate + Glyceraldehyde3-phosphate | cytosol | 4.1.2.13, 4.1.2.7 | KDHFCO_11230 | -